Cardiolipin Biosynthesis CL(14:0/20:4(5Z,8Z,11Z,14Z)/16:1(9Z)/18:2(9Z,12Z)) (SMP0202079, PW203772)

Organism: Homo sapiens
Category: Metabolite Pathway / Metabolic

Summary
Cardiolipin (CL) is an important component of the inner mitochondrial membrane where it constitutes about 20% of the total lipid composition. It is essential for the optimal function of numerous enzymes that are involved in mitochondrial energy metabolism (Wikipedia). Cardiolipin biosynthesis occurs mainly in the mitochondria, but there also exists an alternative synthesis route for CDP-diacylglycerol that takes place in the endoplasmic reticulum. This second route may supplement this pathway. All membrane-localized enzymes are coloured dark green in the image. First, dihydroxyacetone phosphate (or glycerone phosphate) from glycolysis is used by the cytosolic enzyme glycerol-3-phosphate dehydrogenase [NAD(+)] to synthesize sn-glycerol 3-phosphate. Second, the mitochondrial outer membrane enzyme glycerol-3-phosphate acyltransferase esterifies an acyl-group to the sn-1 position of sn-glycerol 3-phosphate to form 1-acyl-sn-glycerol 3-phosphate (lysophosphatidic acid or LPA). Third, the enzyme 1-acyl-sn-glycerol-3-phosphate acyltransferase converts LPA into phosphatidic acid (PA or 1,2-diacyl-sn-glycerol 3-phosphate) by esterifying an acyl-group to the sn-2 position of the glycerol backbone. PA is then transferred to the inner mitochondrial membrane to continue cardiolipin synthesis. Fourth, magnesium-dependent phosphatidate cytidylyltransferase catalyzes the conversion of PA into CDP-diacylglycerol. Fifth, CDP-diacylglycerol--glycerol-3-phosphate 3-phosphatidyltransferase synthesizes phosphatidylglycerophosphate (PGP). Sixth, phosphatidylglycerophosphatase and protein-tyrosine phosphatase dephosphorylates PGP to form phosphatidylglycerol (PG). Last, cardiolipin synthase catalyzes the synthesis of cardiolipin by transferring a phosphatidyl group from a second CDP-diacylglycerol to PG. It requires a divalent metal cation cofactor.

Reactions among these elements
1. Dihydroxyacetone phosphate + NADH => Glycerol 3-phosphate + NAD; catalyst: Glycerol-3-phosphate dehydrogenase [NAD(+)], cytoplasmic (GPD1)
2. CDP-DG(14:0/20:4(5Z,8Z,11Z,14Z)) + Glycerol 3-phosphate => PGP(14:0/20:4(5Z,8Z,11Z,14Z)) + Cytidine monophosphate; catalyst: CDP-diacylglycerol--glycerol-3-phosphate 3-phosphatidyltransferase, mitochondrial
3. Tetradecanoyl-CoA  + Glycerol 3-phosphate => Coenzyme A + LysoPA(14:0/0:0); catalyst: Glycerol-3-phosphate acyltransferase (GPAM), glycerol-3-phosphate acyltransferase
4. LysoPA(14:0/0:0) + Arachidonyl-CoA => Coenzyme A + PA(14:0/20:4(5Z,8Z,11Z,14Z)); catalyst: 1-Acyl-sn-glycerol-3-phosphate acyltransferase epsilon

Proteins
Glycerol-3-phosphate dehydrogenase [NAD(+)], cytoplasmic (GPD1, P21695); 1-Acyl-sn-glycerol-3-phosphate acyltransferase epsilon (AGPAT5, Q9NUQ2); Phosphatidate cytidylyltransferase 2 (CDS2, O95674); CDP-diacylglycerol--glycerol-3-phosphate 3-phosphatidyltransferase, mitochondrial (PGS1, Q32NB8); Phosphatidylglycerophosphatase and protein-tyrosine phosphatase 1 (PTPMT1, Q8WUK0); Cardiolipin synthase (CRLS1, Q9UJA2); Glycerol-3-phosphate acyltransferase

Genes in the diagram
GPAM

Metabolites
Arachidonyl-CoA; CDP-DG(14:0/20:4(5Z,8Z,11Z,14Z)); CDP-DG(16:1(9Z)/18:2(9Z,12Z)); Coenzyme A; Cytidine monophosphate; Cytidine triphosphate; Dihydroxyacetone phosphate; Glycerol 3-phosphate; Hydrogen Ion; LysoPA(14:0/0:0); NAD; NADH; PA(14:0/20:4(5Z,8Z,11Z,14Z)); PG(16:0/16:0); PGP(14:0/20:4(5Z,8Z,11Z,14Z)); Phosphate; Pyrophosphate; Tetradecanoyl-CoA ; Water

References
PMID 16678169, PMID 21173190, PMID 22409430, PMID 18238778, PMID 24549054, PMID 7772607, PMID 14702039, PMID 17974005